ROS detoxification in Veillonella sp. 6_1_27
Subsystem of AGORA 1.03 Veillonella sp. 6_1_27, a genome-scale metabolic model of Veillonella sp. 6_1_27. It holds 3 reactions and 4 genes.

1. Superoxide Dismutase, EC 1.15.1.1
   2 proton + 2 superoxide → Hydrogen peroxide + O2  (cytosol)
   Genes: 450749.3.peg.982

2. hydrogen peroxide reductase (thioredoxin), EC 1.11.1.15, 1.11.1.16
   Hydrogen peroxide + Reduced thioredoxin → 2 Water + Oxidized thioredoxin  (cytosol)
   Genes: 450749.3.peg.500 or 450749.3.peg.567

3. Hydrogen-Peroxide:Hydrogen-Peroxide Oxidoreductase Ec:1.11.1.6
   2 Hydrogen peroxide → 2 Water + O2  (cytosol)
   Genes: 450749.3.peg.964

Genes: 450749.3.peg.982, 450749.3.peg.500, 450749.3.peg.567, 450749.3.peg.964